# Aminobenzoate degradation - Bacillus sp. FJAT-18017
KEGG pathway bacf00627
Organism: Bacillus sp. FJAT-18017 (Prokaryotes > Bacteria > Bacilli > Bacillus)
Genes are placed on KEGG's reference pathway by orthology. The organism may not use every step.
Only part of this genome's gene assignments is listed here.
Class: Metabolism > Xenobiotics biodegradation and metabolism

Reactions:
- Benzoyl phosphate => Benzoate. Benzoyl phosphate + H2O <=> Benzoate + Orthophosphate (R01421, EC 3.6.1.7). Catalysed by acylphosphatase: AM500_17200.
- Benzamide => Benzoate. Benzamide + H2O <=> Benzoate + Ammonia (R05590, EC 3.5.1.4). Catalysed by amidase: AM500_23555.
- 3-Hydroxy-5-oxohexanoate => 3-Hydroxy-5-oxohexanoyl-CoA. 3-Hydroxy-5-oxohexanoate + Acetyl-CoA <=> 3-Hydroxy-5-oxohexanoyl-CoA + Acetate (R07832, EC 2.8.3.8). Catalysed by acetate CoA/acetoacetate CoA-transferase alpha subunit: AM500_22165.
